One subsystem of AGORA2 Bacillus mycoides AH621, a genome-scale metabolic model of Bacillus mycoides AH621, version 2.01: 77 reactions and 67 genes.

reaction | equation | compartment | EC | gene rule | PMID
dTDP-4-amino-4,6-dideoxy-D-glucose ammonia-lyase(dTDP-3-oxo-4,6-dideoxy-D-glucose-forming) | dTDP-4-amino-4,6-dideoxy-D-galactose <-> dTDP-3-oxo-4,6-dideoxy-D-glucose + Ammonium | cytosol | - | BCERE0007_RS04195 or WP_002010894.1 or WP_033715653.1 | -
R07384 | CMP + 2 H+ + Plasmenylethanolamine <-> 1-Alkenyl-2-acylglycerol + CDP-ethanolamine(1-) | cytosol | - | WP_002014738.1 or BCERE0007_RS17890 | -
Plasmenylethanolamine ethanolamine phosphohydrolase | H2O + Plasmenylethanolamine <-> 1-Alkenyl-2-acylglycerol + O-phosphonatoethanaminium(1-) | cytosol | - | WP_002010569.1 | -
CDP-glycerol polyglycerophosphate glycerophosphotransferase | N-Acetyl-beta-D-mannosaminyl-1,4-N-acetyl-D- glucosaminyldiphosphoundecaprenol + 45 CDPglycerol <-> 45 CMP + 45 H+ + Prenol-45n teichoic acid | cytosol | - | - | -
D-alanine-polyphosphoribitol ligase | 45 D-alanine + 45 ATP + Prenol-45n teichoic acid -> 45 AMP + 45 H2O + 45 Diphosphate + Prenol-45n teichoic acid-alanine substituted | cytosol | - | (BCERE0007_RS06520 or BCERE0007_RS11440) and (WP_002011622.1 or BCERE0007_RS06525) and BCERE0007_RS06535 and BCERE0007_RS06530 | -
Teichoic acid D-alanine substituted export | Peptidoglycan polymer (n-1 subunits) + Prenol-45n teichoic acid-alanine substituted <-> glycerol teichoic acid (n=45), linked, D-ala substituted + Undecaprenyl phosphate | cytosol | - | BCERE0007_RS24345 and BCERE0007_RS24340 | -
UDP-N-acetylglucosamine:undecaprenylphosphate N-acetylglucosamine -1-phosphate transferase | UDP-N-acetyl-alpha-D-glucosamine(2-) + Undecaprenyl phosphate -> UMP + Undecaprenyl diphospho N-acetyl-glucosamine | cytosol | 2.7.8.33 | BCERE0007_RS24040 | -
Minor teichoic acid synthesis (n=30) | H2O + 30 UDP-N-acetyl-D-galactosamine(2-) + 30 UDPglucose <-> minor teichoic acid (acetylgalactosamine glucose phosphate, n=30) + 30 UDP + 30 UMP | cytosol | - | - | -
teichuronic acid n=45 unlinked GalNAc-GlcA repeated | 45 UDP-N-acetyl-D-galactosamine(2-) + 45 UDP-D-glucuronate <-> 45 H+ + teichuronic acid (GlcA + GalNac, 45 repeating unit) + 45 UDP + 45 UMP | cytosol | - | - | -
phospho-N-acetylmuramoyl-pentapeptide-transferase (gamma-glutamate) | UDP-N-acetylmuramoyl-L-alanyl-gamma-D-glutamyl-L-lysyl-D-alanyl-D-alanine + Undecaprenyl phosphate -> Undecaprenyl-diphospho-N-acetylmuramoyl-L-alanyl-gamma-D-glutamyl-L-lysyl-D-alanyl-D-alanine + UMP | cytosol | 2.7.8.13 | WP_002014738.1 or BCERE0007_RS17890 | -
UDP-N-acetylglucosamine-N-acetylmuramyl-(pentapeptide)pyrophosphoryl-undecaprenol N-acetylglucosamine transferase | Undecaprenyl-diphospho-N-acetylmuramoyl-L-alanyl-gamma-D-glutamyl-L-lysyl-D-alanyl-D-alanine + UDP-N-acetyl-alpha-D-glucosamine(2-) -> H+ + Undecaprenyl-diphospho-N-acetylmuramoyl-(N-acetylglucosamine)-L-alanyl-gamma-D-glutamyl-L-lysyl-D-alanyl-D-alanine + UDP | cytosol | 2.4.1.227 | WP_002015124.1 or BCERE0007_RS17510 or BCERE0007_RS19570 or BCERE0007_RS17875 or WP_002014644.1 or WP_002088269.1 | -
glutamine synthetase (uaaGgla) | ATP + Ammonium + Undecaprenyl-diphospho-N-acetylmuramoyl-(N-acetylglucosamine)-L-alanyl-gamma-D-glutamyl-L-lysyl-D-alanyl-D-alanine -> ADP + H+ + phosphate + Undecaprenyl-diphospho-N-acetylmuramoyl-(N-acetylglucosamine)-L-alanyl-D-isoglutaminyl-L-lysyl-D-alanyl-D-alanine | cytosol | 6.3.1.2 | BCERE0007_RS16820 | -
phospho-N-acetylmuramoyl-pentapeptide-transferase (meso-2,6-diaminopimelate) | Undecaprenyl phosphate + UDP-N-acetylmuramoyl-L-alanyl-D-glutamyl-meso-2,6-diaminopimeloyl-D-alanyl-D-alanine -> Undecaprenyl-diphospho-N-acetylmuramoyl-L-alanyl-D-glutamyl-meso-2,6-diaminopimeloyl-D-alanyl-D-alanine + UMP | cytosol | 2.7.8.13 | WP_002014738.1 or BCERE0007_RS17890 | -
UDP-N-acetylglucosamine-N-acetylmuramyl-(pentapeptide)pyrophosphoryl-undecaprenol N-acetylglucosamine transferase | UDP-N-acetyl-alpha-D-glucosamine(2-) + Undecaprenyl-diphospho-N-acetylmuramoyl-L-alanyl-D-glutamyl-meso-2,6-diaminopimeloyl-D-alanyl-D-alanine -> H+ + Undecaprenyl-diphospho-N-acetylmuramoyl-(N-acetylglucosamine)-L-ala-D-glu-meso-2,6-diaminopimeloyl-D-ala-D-ala + UDP | cytosol | 2.4.1.227 | WP_002014644.1 or WP_002088269.1 or BCERE0007_RS17510 or WP_002015124.1 or BCERE0007_RS19570 or BCERE0007_RS17875 | -
glutamine synthetase (uaagmda) | ATP + Ammonium + Undecaprenyl-diphospho-N-acetylmuramoyl-(N-acetylglucosamine)-L-ala-D-glu-meso-2,6-diaminopimeloyl-D-ala-D-ala -> ADP + H+ + phosphate + Undecaprenyl-diphospho-N-acetylmuramoyl-(N-acetylglucosamine)-L-alanyl-D-glutaminyl-meso-2,6-diaminopimeloyl-D-alanyl-D-alanine | cytosol | 6.3.1.2 | BCERE0007_RS16820 | -
Peptidoglycan subunit synthesis | Peptidoglycan polymer (n-1 subunits) + H+ + Undecaprenyl-diphospho-N-acetylmuramoyl-(N-acetylglucosamine)-L-ala-D-glu-meso-2,6-diaminopimeloyl-D-ala-D-ala -> Peptidoglycan polymer (n subunits) + CO2 + Undecaprenyl diphosphate | cytosol | - | BCERE0007_RS06620 or BCERE0007_RS24870 or BCERE0007_RS10615 or BCERE0007_RS26960 or BCERE0007_RS07425 or BCERE0007_RS05040 | -
undecaprenyl-diphosphatase | H2O + Undecaprenyl diphosphate -> H+ + phosphate + Undecaprenyl phosphate | cytosol | 3.6.1.27 | BCERE0007_RS12450 or BCERE0007_RS06590 or BCERE0007_RS03100 or WP_002165696.1 or BCERE0007_RS01330 or WP_002010003.1 or WP_002016648.1 or WP_002165721.1 or WP_002011643.1 | -
Teichoic acid glucose substituted export | Peptidoglycan polymer (n-1 subunits) + Prenol-45n teichoic acid-glucose substituted <-> glycerol teichoic acid (n=45), linked, glucose substituted + Undecaprenyl phosphate | cytosol | - | BCERE0007_RS24340 and BCERE0007_RS24345 | -
Teichoic acid unsubstituted export | Peptidoglycan polymer (n-1 subunits) + Prenol-45n teichoic acid <-> glycerol teichoic acid (n=45), linked, unsubstituted + Undecaprenyl phosphate | cytosol | - | BCERE0007_RS24345 and BCERE0007_RS24340 | -
Polyglycerol-phosphate alpha-glucosyltransferase | Prenol-45n teichoic acid + 45 UDPglucose <-> 45 H+ + Prenol-45n teichoic acid-glucose substituted + 45 UDP | cytosol | - | BCERE0007_RS25085 | -
Ethanolamine ammonia-lyase | Ethanolamine -> Acetaldehyde + Ammonium | cytosol | 4.3.1.7 | WP_002139387.1 or BCERE0007_RS01350 | -
glucosamine-1-phosphate N-acetyltransferase | Acetyl-CoA + D-Glucosamine 1-phosphate -> N-Acetyl-D-glucosamine 1-phosphate + CoA + H+ | cytosol | 2.3.1.157 | 526972.3.1474_5_4.peg | -
glutamine synthetase (uaaAgld) | ATP + Ammonium + Undecaprenyl-diphospho-N-acetylmuramoyl-(N-acetylglucosamine)-L-alanyl-D-glutamyl-L-lysyl-D-alanyl-D-alanine -> ADP + H+ + phosphate + Undecaprenyl-diphospho-N-acetylmuramoyl-(N-acetylglucosamine)-L-alanyl-D-glutaminyl-L-lysyl-D-alanyl-D-alanine | cytosol | 6.3.1.2 | BCERE0007_RS16820 | -
Hexadecanoyl(palmitoyl)-glycerol-3-phosphate O-acyltransferase | Glycerol 3-phosphate + fa6coa,Iso-C16:0 CoA Isohexadecanoyl-CoA <-> 1-hexadecanoyl-sn-glycerol 3-phosphate + CoA | cytosol | - | (WP_002014306.1 or WP_002085555.1) or (BCERE0007_RS16985 and BCERE0007_RS16265) | -
isoheptadecanoyl-UDP-glucosyltransferase (monoglucosyl) | 1,2-Diisoheptadecanoyl-sn-glycerol + UDPglucose <-> H+ + Monoglucosyl-1,2 diisoheptadecanoylglycerol + UDP | cytosol | - | BCERE0007_RS02275 | -
isoheptadecanoyl-UDP-glucosyltransferase (diglucosyl) | Monoglucosyl-1,2 diisoheptadecanoylglycerol + UDPglucose <-> Diglucosyl-1,2 diisoheptadecanoylglycerol + H+ + UDP | cytosol | - | BCERE0007_RS02275 | -
isopentadecanoyl-UDP-glucosyltransferase (monoglucosyl) | 1,2-Diisopentadecanoyl-sn-glycerol + UDPglucose <-> H+ + Monoglucosyl-1,2 diisopentadecanoylglycerol + UDP | cytosol | - | BCERE0007_RS02275 | -
isopentadecanoyl-UDP-glucosyltransferase (diglucosyl) | Monoglucosyl-1,2 diisopentadecanoylglycerol + UDPglucose <-> Diglucosyl-1,2 diisopentadecanoylglycerol + H+ + UDP | cytosol | - | BCERE0007_RS02275 | -
isotetradecanoyl-UDP-glucosyltransferase (monoglucosyl) | 1,2-Diisotetradecanoyl-sn-glycerol + UDPglucose <-> H+ + Monoglucosyl-1,2 diisotetradecanoylglycerol + UDP | cytosol | - | BCERE0007_RS02275 | -
isotetradecanoyl-UDP-glucosyltransferase (diglucosyl) | Monoglucosyl-1,2 diisotetradecanoylglycerol + UDPglucose <-> Diglucosyl-1,2 diisotetradecanoylglycerol + H+ + UDP | cytosol | - | BCERE0007_RS02275 | -
isohexadecanoyl-UDP-glucosyltransferase (monoglucosyl) | 1,2-Diisohexadecanoyl-sn-glycerol + UDPglucose <-> H+ + Monoglucosyl-1,2 diisohexadecanoylglycerol + UDP | cytosol | - | BCERE0007_RS02275 | -
isohexadecanoyl-UDP-glucosyltransferase (diglucosyl) | Monoglucosyl-1,2 diisohexadecanoylglycerol + UDPglucose <-> Diglucosyl-1,2 diisohexadecanoylglycerol + H+ + UDP | cytosol | - | BCERE0007_RS02275 | -
Myristoyl-UDP-glucosyltransferase monoglucosyl | 1,2-Diacyl-sn-glycerol (ditetradecanoyl, n-C14:0) + UDPglucose <-> H+ + Monoglucosyl-1,2 dimyristoylglycerol + UDP | cytosol | - | BCERE0007_RS02275 | -
Myristoyl-UDP-glucosyltransferase diglucosyl | Monoglucosyl-1,2 dimyristoylglycerol + UDPglucose <-> Diglucosyl-1,2 dimyristoylglycerol + H+ + UDP | cytosol | - | BCERE0007_RS02275 | -
phosphoglucosamine mutase | D-Glucosamine 1-phosphate <-> D-Glucosamine 6-phosphate | cytosol | 5.4.2.10 | 526972.3.2738_3.peg | -
Palmitoyl-UDP-glucosyltransferase monoglucosyl | 1,2-Diacyl-sn-glycerol (dihexadecanoyl, n-C16:0) + UDPglucose <-> H+ + Monoglucosyl-1,2 dipalmitoylglycerol + UDP | cytosol | - | BCERE0007_RS02275 | -
Palmitoyl-UDP-glucosyltransferase diglucosyl | Monoglucosyl-1,2 dipalmitoylglycerol + UDPglucose <-> Diglucosyl-1,2 dipalmitoylglycerol + H+ + UDP | cytosol | - | BCERE0007_RS02275 | -
Stearoyl-glycerol-3-phosphate O-acyltransferase | Glycerol 3-phosphate + Stearoyl-CoA (n-C18:0CoA) -> 1-octadecanoyl-sn-glycerol 3-phosphate + CoA | cytosol | - | (WP_002014306.1 or WP_002085555.1) or (BCERE0007_RS16265 and BCERE0007_RS16985) | -
Stearoyl-UDP-glucosyltransferase monoglucosyl | 1,2-Diacyl-sn-glycerol (dioctadecanoyl, n-C18:0) + UDPglucose -> H+ + Monoglucosyl-1,2 distearoylglycerol + UDP | cytosol | - | BCERE0007_RS02275 | -
Stearoyl-UDP-glucosyltransferase diglucosyl | Monoglucosyl-1,2 distearoylglycerol + UDPglucose -> Diglucosyl-1,2 distearoylglycerol + H+ + UDP | cytosol | - | BCERE0007_RS02275 | -
Tetradecanoyl-CoA(myristoyl)-glycerol-3-phosphate O-acyltransferase | Glycerol 3-phosphate + Tetradecanoyl-CoA (n-C14:0CoA) <-> 1-tetradecanoyl-sn-glycerol 3-phosphate + CoA | cytosol | - | (WP_002085555.1 or WP_002014306.1) or (BCERE0007_RS16265 and BCERE0007_RS16985) | -
DTDP-4-Dehydrorhamnose 3, 5-Epimerase | dTDP-4-dehydro-6-deoxy-alpha-D-glucose(2-) -> dTDP-4-dehydro-6-deoxy-L-mannose(2-) | cytosol | 5.1.3.13 | WP_002011381.1 or BCERE0007_RS05775 | -
Myristoyl-lipoteichoic acid synthesis n=24 linked glucose substituted | Myristoyllipoteichoic acid (n=24), linked, unsubstituted + 24 UDPglucose <-> 24 H+ + Myristoyllipoteichoic acid (n=24), linked, glucose substituted + 24 UDP | cytosol | - | BCERE0007_RS25085 | -
Palmitoyl-lipoteichoic acid synthesis n=24 linked glucose substituted | Palmitoyllipoteichoic acid (n=24), linked, unsubstituted + 24 UDPglucose <-> 24 H+ + Palmitoyllipoteichoic acid (n=24), linked, glucose substituted + 24 UDP | cytosol | - | BCERE0007_RS25085 | -
Stearoyl-lipoteichoic acsd synthesis n=24 linked glucose substituted | Stearoyllipoteichoic acid (n=24), linked, unsubstituted + 24 UDPglucose <-> 24 H+ + Stearoyllipoteichoic acid (n=24), linked, glucose substituted + 24 UDP | cytosol | - | BCERE0007_RS25085 | -
Anteisopentadecanoyl-lipoteichoic acid synthesis n=24 linked glucose substituted | Anteisopentadecanoyllipoteichoic acid (n=24), linked, unsubstituted + 24 UDPglucose <-> Anteisopentadecanoyllipoteichoic acid (n=24), linked, glucose substituted + 24 H+ + 24 UDP | cytosol | - | BCERE0007_RS25085 | -
Anteisoheptadecanoyl-lipoteichoic acid synthesis n=24 linked glucose substituted | Anteisoheptadecanoyllipoteichoic acid (n=24), linked, unsubstituted + 24 UDPglucose <-> Anteisoheptadecanoyllipoteichoic acid (n=24), linked, glucose substituted + 24 H+ + 24 UDP | cytosol | - | BCERE0007_RS25085 | -
Isotetradecanoyl-lipoteichoic acid synthesis n=24 linked glucose substituted | Isotetradecanoyllipoteichoic acid (n=24), linked, unsubstituted + 24 UDPglucose <-> 24 H+ + Isotetradecanoyllipoteichoic acid (n=24), linked, glucose substituted + 24 UDP | cytosol | - | BCERE0007_RS25085 | -
Isopentadecanoyl-lipoteichoic acid synthesis n=24 linked glucose substituted | Isopentadecanoyllipoteichoic acid (n=24), linked, unsubstituted + 24 UDPglucose <-> 24 H+ + Isopentadecanoyllipoteichoic acid (n=24), linked, glucose substituted + 24 UDP | cytosol | - | BCERE0007_RS25085 | -
Isohexadecanoyl-lipoteichoic acid synthesis n=24 linked glucose substituted | Isohexadecanoyllipoteichoic acid (n=24), linked, unsubstituted + 24 UDPglucose <-> 24 H+ + Isohexadecanoyllipoteichoic acid (n=24), linked, glucose substituted + 24 UDP | cytosol | - | BCERE0007_RS25085 | -
Isoheptadecanoyl-lipoteichoic acid synthesis n=24 linked glucose substituted | Isoheptadecanoyllipoteichoic acid (n=24), linked, unsubstituted + 24 UDPglucose <-> 24 H+ + Isoheptadecanoyllipoteichoic acid (n=24), linked, glucose substituted + 24 UDP | cytosol | - | BCERE0007_RS25085 | -
Myristoyl-lipoteichoic acid synthesis n=24 unlinked D-alanine substituted | 24 D-alanine + 24 ATP + Myristoyllipoteichoic acid (n=24), linked, unsubstituted -> 24 AMP + 24 H2O + Myristoyllipoteichoic acid (n=24), linked, D-alanine substituted + 24 Diphosphate | cytosol | - | BCERE0007_RS06520 or BCERE0007_RS11440 | -
Palmitoyl-lipoteichoic acid synthesis n=24 unlinked D-alanine substituted | 24 D-alanine + 24 ATP + Palmitoyllipoteichoic acid (n=24), linked, unsubstituted -> 24 AMP + 24 H2O + Palmitoyllipoteichoic acid (n=24), linked, D-alanine substituted + 24 Diphosphate | cytosol | - | BCERE0007_RS11440 or BCERE0007_RS06520 | -
Stearoyl-lipoteichoic acid synthesis n=24 unlinked D-alanine substituted | 24 D-alanine + 24 ATP + Stearoyllipoteichoic acid (n=24), linked, unsubstituted -> 24 AMP + 24 H2O + 24 Diphosphate + Stearoyllipoteichoic acid (n=24), linked, D-alanine substituted | cytosol | - | BCERE0007_RS11440 or BCERE0007_RS06520 | -
Anteisopentadecanoyl-lipoteichoic acid synthesis n=24 unlinked D-alanine substituted | Anteisopentadecanoyllipoteichoic acid (n=24), linked, unsubstituted + 24 D-alanine + 24 ATP -> Anteisopentadecanoyllipoteichoic acid (n=24), linked, D-alanine substituted + 24 AMP + 24 H2O + 24 Diphosphate | cytosol | - | BCERE0007_RS06520 or BCERE0007_RS11440 | -
Anteisoheptadecanoyl-lipoteichoic acid synthesis n=24 unlinked D-alanine substituted | Anteisoheptadecanoyllipoteichoic acid (n=24), linked, unsubstituted + 24 D-alanine + 24 ATP -> Anteisoheptadecanoyllipoteichoic acid (n=24), linked, D-alanine substituted + 24 AMP + 24 H2O + 24 Diphosphate | cytosol | - | BCERE0007_RS06520 or BCERE0007_RS11440 | -
Isotetradecanoyl-lipoteichoic acid synthesis n=24 unlinked D-alanine substituted | 24 D-alanine + 24 ATP + Isotetradecanoyllipoteichoic acid (n=24), linked, unsubstituted -> 24 AMP + 24 H2O + Isotetradecanoyllipoteichoic acid (n=24), linked, D-alanine substituted + 24 Diphosphate | cytosol | - | BCERE0007_RS06520 or BCERE0007_RS11440 | -
Isopentadecanoyl-lipoteichoic acid synthesis n=24 unlinked D-alanine substituted | 24 D-alanine + 24 ATP + Isopentadecanoyllipoteichoic acid (n=24), linked, unsubstituted -> 24 AMP + 24 H2O + Isopentadecanoyllipoteichoic acid (n=24), linked, D-alanine substituted + 24 Diphosphate | cytosol | - | BCERE0007_RS11440 or BCERE0007_RS06520 | -
Isohexadecanoyl-lipoteichoic acid synthesis n=24 unlinked D-alanine substituted | 24 D-alanine + 24 ATP + Isohexadecanoyllipoteichoic acid (n=24), linked, unsubstituted -> 24 AMP + 24 H2O + Isohexadecanoyllipoteichoic acid (n=24), linked, D-alanine substituted + 24 Diphosphate | cytosol | - | BCERE0007_RS11440 or BCERE0007_RS06520 | -
Isoheptadecanoyl-lipoteichoic acid synthesis n=24 unlinked D-alanine substituted | 24 D-alanine + 24 ATP + Isoheptadecanoyllipoteichoic acid (n=24), linked, unsubstituted -> 24 AMP + 24 H2O + Isoheptadecanoyllipoteichoic acid (n=24), linked, D-alanine substituted + 24 Diphosphate | cytosol | - | BCERE0007_RS06520 or BCERE0007_RS11440 | -
myristoyl-lipoteichoic acid synthesis (n=24), linked, N-acetylglucosamine substituted | Myristoyllipoteichoic acid (n=24), linked, unsubstituted + 24 UDP-N-acetyl-alpha-D-glucosamine(2-) <-> 24 H+ + Myristoyllipoteichoic acid (n=24), linked, N-acetyl-D-glucosamine + 24 UDP | cytosol | 2.7.8.- | BCERE0007_RS24040 | -
palmitoyl-lipoteichoic acid synthesis (n=24), linked, N-acetylglucosamine substituted | Palmitoyllipoteichoic acid (n=24), linked, unsubstituted + 24 UDP-N-acetyl-alpha-D-glucosamine(2-) <-> 24 H+ + Palmitoyllipoteichoic acid (n=24), linked, N-acetyl-D-glucosamine + 24 UDP | cytosol | 2.7.8.- | BCERE0007_RS24040 | -
stearoyl-lipoteichoic acid synthesis (n=24), linked, N-acetylglucosamine substituted | Stearoyllipoteichoic acid (n=24), linked, unsubstituted + 24 UDP-N-acetyl-alpha-D-glucosamine(2-) <-> 24 H+ + Stearoyllipoteichoic acid (n=24), linked, N-acetyl-D-glucosamine + 24 UDP | cytosol | 2.7.8.- | BCERE0007_RS24040 | -
anteisopentadecanoyl-lipoteichoic acid synthesis (n=24), linked, N-acetylglucosamine substituted | Anteisopentadecanoyllipoteichoic acid (n=24), linked, unsubstituted + 24 UDP-N-acetyl-alpha-D-glucosamine(2-) <-> Anteisopentadecanoyllipoteichoic acid (n=24), linked, N-acetyl-D-glucosamine + 24 H+ + 24 UDP | cytosol | 2.7.8.- | BCERE0007_RS24040 | -
anteisoheptadecanoyl-lipoteichoic acid synthesis (n=24), linked, N-acetylglucosamine substituted | Anteisoheptadecanoyllipoteichoic acid (n=24), linked, unsubstituted + 24 UDP-N-acetyl-alpha-D-glucosamine(2-) <-> Anteisoheptadecanoyllipoteichoic acid (n=24), linked, N-acetyl-D-glucosamine + 24 H+ + 24 UDP | cytosol | 2.7.8.- | BCERE0007_RS24040 | -
isotetradecanoyl-lipoteichoic acid synthesis (n=24), linked, N-acetylglucosamine substituted | Isotetradecanoyllipoteichoic acid (n=24), linked, unsubstituted + 24 UDP-N-acetyl-alpha-D-glucosamine(2-) <-> 24 H+ + Isotetradecanoyllipoteichoic acid (n=24), linked, N-acetyl-D-glucosamine + 24 UDP | cytosol | 2.7.8.- | BCERE0007_RS24040 | -
isopentadecanoyl-lipoteichoic acid synthesis (n=24), linked, N-acetylglucosamine substituted | Isopentadecanoyllipoteichoic acid (n=24), linked, unsubstituted + 24 UDP-N-acetyl-alpha-D-glucosamine(2-) <-> 24 H+ + Isopentadecanoyllipoteichoic acid (n=24), linked, N-acetyl-D-glucosamine + 24 UDP | cytosol | 2.7.8.- | BCERE0007_RS24040 | -
isohexadecanoyl-lipoteichoic acid synthesis (n=24), linked, N-acetylglucosamine substituted | Isohexadecanoyllipoteichoic acid (n=24), linked, unsubstituted + 24 UDP-N-acetyl-alpha-D-glucosamine(2-) <-> 24 H+ + Isohexadecanoyllipoteichoic acid (n=24), linked, N-acetyl-D-glucosamine + 24 UDP | cytosol | 2.7.8.- | BCERE0007_RS24040 | -
isoheptadecanoyl-lipoteichoic acid synthesis (n=24), linked, N-acetylglucosamine substituted | Isoheptadecanoyllipoteichoic acid (n=24), linked, unsubstituted + 24 UDP-N-acetyl-alpha-D-glucosamine(2-) <-> 24 H+ + Isoheptadecanoyllipoteichoic acid (n=24), linked, N-acetyl-D-glucosamine + 24 UDP | cytosol | 2.7.8.- | BCERE0007_RS24040 | -
UDP-N-acetylenolpyruvoylglucosamine reductase | H+ + NADPH + UDP-N-acetyl-3-O-(1-carboxyvinyl)-D-glucosamine -> NADP+ + UDP-N-acetylmuramate | cytosol | 1.1.1.158 | WP_002016019.1 or BCERE0007_RS08070 or WP_002014734.1 or BCERE0007_RS23470 or WP_002141107.1 or BCERE0007_RS17870 | -
UDP-N-acetylmuramoyl-L-alanine synthetase | L-alanine + ATP + UDP-N-acetylmuramate -> ADP + H+ + phosphate + UDP-N-acetylmuramoyl-L-alanine | cytosol | 6.3.2.8 | BCERE0007_RS21575 or WP_002014981.1 | -
UDP-N-acetylmuramoyl-L-alanyl-D-glutamate synthetase | ATP + D-Glutamate + UDP-N-acetylmuramoyl-L-alanine -> ADP + H+ + phosphate + UDP-N-acetylmuramoyl-L-alanyl-D-glutamate | cytosol | 6.3.2.9 | WP_002014737.1 or BCERE0007_RS17885 | -
UDP-N-acetylmuramoyl-L-alanyl-D-glutamate:L-lysine ligase | ATP + L-lysine + UDP-N-acetylmuramoyl-L-alanyl-D-glutamate <-> ADP + H+ + phosphate + UDP-N-acetylmuramoyl-L-alanyl-alpha-D-glutamyl-L-lysine | cytosol | - | WP_002015096.1 or BCERE0007_RS19630 or WP_002015142.1 | -
UDP-N-acetylmuramoyl-L-alanyl-D-glutamyl-meso-2,6-diaminopimelate synthetase | meso-2,6-Diaminoheptanedioate + ATP + UDP-N-acetylmuramoyl-L-alanyl-D-glutamate -> ADP + H+ + phosphate + UDP-N-acetylmuramoyl-L-alanyl-D-gamma-glutamyl-meso-2,6-diaminopimelate | cytosol | 6.3.2.13 | BCERE0007_RS17895 | -
UDP-N-acetylmuramoyl-L-alanyl-D-glutamyl-meso-2,6-diaminopimeloyl-D-alanyl-D-alanine synthetase | D-Alanyl-D-alanine + ATP + UDP-N-acetylmuramoyl-L-alanyl-D-gamma-glutamyl-meso-2,6-diaminopimelate -> ADP + H+ + phosphate + UDP-N-acetylmuramoyl-L-alanyl-D-glutamyl-meso-2,6-diaminopimeloyl-D-alanyl-D-alanine | cytosol | 6.3.2.15 | BCERE0007_RS11105 | -
Undecaprenyl diphosphate synthase | Farnesyl diphosphate + 8 Isopentenyl diphosphate -> 8 Diphosphate + Undecaprenyl diphosphate | cytosol | 2.5.1.31 | BCERE0007_RS17135 | -
URFGTT | 2-Octaprenyl-6-methoxy-1,4-benzoquinone + S-Adenosyl-L-methionine -> 2-Octaprenyl-3-methyl-6-methoxy-1,4-benzoquinone + S-Adenosyl-L-homocysteine + H+ | cytosol | 2.1.1.- | 526972.3.2378_13.peg or 526972.3.2946_13.peg | -

Genes: BCERE0007_RS24040, BCERE0007_RS04195, WP_002010894.1, WP_033715653.1, BCERE0007_RS06520, BCERE0007_RS11440, WP_002011622.1, BCERE0007_RS06525, BCERE0007_RS06535, BCERE0007_RS06530, WP_002015096.1, BCERE0007_RS19630, WP_002015142.1, WP_002014738.1, BCERE0007_RS17890, WP_002139387.1, BCERE0007_RS01350, 526972.3.1474_5_4.peg, BCERE0007_RS16820, WP_002014306.1, WP_002085555.1, BCERE0007_RS16985, BCERE0007_RS16265, BCERE0007_RS02275, BCERE0007_RS06620, BCERE0007_RS24870, BCERE0007_RS10615, BCERE0007_RS26960, BCERE0007_RS07425, BCERE0007_RS05040, 526972.3.2738_3.peg, BCERE0007_RS25085, WP_002010569.1, WP_002011381.1, BCERE0007_RS05775, BCERE0007_RS24345, BCERE0007_RS24340, BCERE0007_RS17895, WP_002015124.1, BCERE0007_RS17510, BCERE0007_RS19570, BCERE0007_RS17875, WP_002014644.1, WP_002088269.1, WP_002014737.1, BCERE0007_RS17885, BCERE0007_RS21575, WP_002014981.1, WP_002016019.1, BCERE0007_RS08070, WP_002014734.1, BCERE0007_RS23470, WP_002141107.1, BCERE0007_RS17870, BCERE0007_RS12450, BCERE0007_RS06590, BCERE0007_RS03100, WP_002165696.1, BCERE0007_RS01330, WP_002010003.1, WP_002016648.1, WP_002165721.1, WP_002011643.1, BCERE0007_RS17135, BCERE0007_RS11105, 526972.3.2378_13.peg, 526972.3.2946_13.peg

Subsystem: Cell wall biosynthesis